A KEGG organism pathway
Organism: Niallia sp. Kr1 (Prokaryotes > Bacteria > Bacilli > Niallia)
Derived from the reference map by orthology, which does not show that the pathway is active here.
Only part of this genome's gene assignments is listed here.

Reaction sequence 1 (genes listed for only part of it):
Step 1: Oxaloacetate + Acetyl-CoA <=> Citrate. Citrate + CoA <=> Acetyl-CoA + H2O + Oxaloacetate (R00351, EC 2.3.3.5). Catalysed by 2-methylcitrate synthase: citZ (Q5760_19880).
Step 2: Citrate <=> Isocitrate. Reaction R01325 then R01900 or R01324.
Step 3: Isocitrate <=> 2-Oxoglutarate. Isocitrate + NADP+ <=> Oxalosuccinate + NADPH + H+ (R01899, EC 1.1.1.42). Catalysed by isocitrate dehydrogenase: icd (Q5760_19875). Then: Oxalosuccinate <=> 2-Oxoglutarate + CO2 (R00268, EC 1.1.1.42). Catalysed by isocitrate dehydrogenase: icd. Alternatively: Isocitrate + NADP+ <=> 2-Oxoglutarate + CO2 + NADPH + H+ (R00267, EC 1.1.1.42). Catalysed by isocitrate dehydrogenase: icd.

Reaction sequence 2 (genes listed for only part of it):
Step 1: Acetyl-CoA + Oxaloacetate <=> Citrate. Reaction R00351 (citZ), as in step 1 of reaction sequence 1.
Step 2: Citrate <=> Isocitrate. Reaction R01325 then R01900 or R01324.
Step 3: Isocitrate <=> 2-Oxoglutarate. Reaction R01899 (icd), as in step 3 of reaction sequence 1. Then: Reaction R00268 (icd), as in step 3 of reaction sequence 1. Alternatively: Reaction R00267 (icd), as in step 3 of reaction sequence 1.
Step 4: 2-Oxoglutarate + Enzyme N6-(lipoyl)lysine => [Dihydrolipoyllysine-residue succinyltransferase] S-succinyldihydrolipoyllysine. Reaction R00621 then R03316 or R01700.
Step 5: [Dihydrolipoyllysine-residue succinyltransferase] S-succinyldihydrolipoyllysine => Succinyl-CoA + Enzyme N6-(dihydrolipoyl)lysine. Reaction R02570.
Step 6: Enzyme N6-(dihydrolipoyl)lysine <=> Enzyme N6-(lipoyl)lysine. Enzyme N6-(dihydrolipoyl)lysine + NAD+ <=> Enzyme N6-(lipoyl)lysine + NADH + H+ (R07618, EC 1.8.1.4). Catalysed by dihydrolipoyl dehydrogenase: lpdA (Q5760_16875), lpdA (Q5760_18135).
- Alternative to steps 4-5: 2-Oxoglutarate <=> Succinyl-CoA. 2 Reduced ferredoxin + Succinyl-CoA + CO2 + 2 H+ <=> 2 Oxidized ferredoxin + 2-Oxoglutarate + CoA (R01197, EC 1.2.7.11, 1.2.7.3). Catalysed by 2-oxoglutarate/2-oxoacid ferredoxin oxidoreductase subunit beta: Q5760_15745.
Step 7: Succinyl-CoA <=> Succinate. ATP + Succinate + CoA <=> ADP + Orthophosphate + Succinyl-CoA (R00405, EC 6.2.1.5). Catalysed by succinyl-CoA synthetase alpha subunit: sucD (Q5760_16190); succinyl-CoA synthetase beta subunit: sucC (Q5760_16195).
Step 8: Succinate <=> Fumarate. Quinone + Succinate <=> Hydroquinone + Fumarate (R02164, EC 1.3.5.1). Catalysed by succinate dehydrogenase flavoprotein subunit: sdhA (Q5760_19680); succinate dehydrogenase iron-sulfur subunit: sdhB (Q5760_19675).
Step 9: Fumarate <=> (S)-Malate. Reaction R01082.
Step 10: (S)-Malate <=> Oxaloacetate. (S)-Malate + NAD+ <=> Oxaloacetate + NADH + H+ (R00342, EC 1.1.1.37). Catalysed by malate dehydrogenase: mdh (Q5760_19870).

Reaction sequence 3 (genes listed for only part of it):
Step 1: Glycerone phosphate <=> D-Glyceraldehyde 3-phosphate. D-Glyceraldehyde 3-phosphate <=> Glycerone phosphate (R01015, EC 5.3.1.1). Catalysed by triosephosphate isomerase (TIM): tpiA (Q5760_04465).
Step 2: D-Glyceraldehyde 3-phosphate <=> 3-Phospho-D-glyceroyl phosphate. D-Glyceraldehyde 3-phosphate + Orthophosphate + NAD+ <=> 3-Phospho-D-glyceroyl phosphate + NADH + H+ (R01061, EC 1.2.1.12). Catalysed by glyceraldehyde 3-phosphate dehydrogenase (phosphorylating): gap (Q5760_04455).
Step 3: 3-Phospho-D-glyceroyl phosphate <=> 3-Phospho-D-glycerate. Reaction R01512.
Step 4: 3-Phospho-D-glycerate <=> 2-Phospho-D-glycerate. 2-Phospho-D-glycerate <=> 3-Phospho-D-glycerate (R01518, EC 5.4.2.12). Catalysed by 2,3-bisphosphoglycerate-independent phosphoglycerate mutase: gpmI (Q5760_04470).
Step 5: 2-Phospho-D-glycerate <=> Phosphoenolpyruvate. Reaction R00658.
Step 6: Phosphoenolpyruvate <=> Pyruvate. ATP + Pyruvate <=> ADP + Phosphoenolpyruvate (R00200, EC 2.7.1.40). Catalysed by pyruvate kinase: pyk (Q5760_19900).

Reaction sequence 4:
Step 1: Dimethylallyl diphosphate + Isopentenyl diphosphate <=> Geranyl diphosphate. Dimethylallyl diphosphate + Isopentenyl diphosphate <=> Diphosphate + Geranyl diphosphate (R01658, EC 2.5.1.1). Catalysed by geranylgeranyl diphosphate synthase, type II: Q5760_18320.
Step 2: Geranyl diphosphate + Isopentenyl diphosphate <=> trans,trans-Farnesyl diphosphate. Geranyl diphosphate + Isopentenyl diphosphate <=> Diphosphate + trans,trans-Farnesyl diphosphate (R02003, EC 2.5.1.10). Catalysed by geranylgeranyl diphosphate synthase, type II: Q5760_18320.
Step 3: trans,trans-Farnesyl diphosphate + Isopentenyl diphosphate <=> Geranylgeranyl diphosphate. trans,trans-Farnesyl diphosphate + Isopentenyl diphosphate <=> Diphosphate + Geranylgeranyl diphosphate (R02061, EC 2.5.1.29). Catalysed by geranylgeranyl diphosphate synthase, type II: Q5760_18320.

Reaction sequence 5 (genes listed for only part of it):
Step 1: Glycine + Lipoylprotein <=> [Protein]-S8-aminomethyldihydrolipoyllysine + CO2. Reaction R03425.
Step 2: [Protein]-S8-aminomethyldihydrolipoyllysine + Tetrahydrofolate <=> Dihydrolipoylprotein + 5,10-Methylenetetrahydrofolate + Ammonia (R04125, EC 2.1.2.10). Catalysed by glycine cleavage system T protein (aminomethyltransferase): gcvT (Q5760_13265), gcvT (Q5760_18455).
Step 3: Dihydrolipoylprotein <=> Lipoylprotein. Dihydrolipoylprotein + NAD+ <=> Lipoylprotein + NADH + H+ (R03815, EC 1.8.1.4). Catalysed by dihydrolipoyl dehydrogenase: lpdA.
Step 4: From the substrate of step 2: Glycine + Tetrahydrofolate <=> Ammonia + 5,10-Methylenetetrahydrofolate. Glycine + Tetrahydrofolate + NAD+ <=> 5,10-Methylenetetrahydrofolate + Ammonia + CO2 + NADH + H+ (R01221, EC 1.4.1.27). Catalysed by dihydrolipoyl dehydrogenase: lpdA; glycine cleavage system T protein (aminomethyltransferase): gcvT.

Reaction sequence 6 (genes listed for only part of it):
Step 1: beta-D-Glucose 6-phosphate <=> D-Glucono-1,5-lactone 6-phosphate. Reaction R02736 or R10907.
Step 2: D-Glucono-1,5-lactone 6-phosphate <=> 6-Phospho-D-gluconate. Reaction R02035.
Step 3: 6-Phospho-D-gluconate <=> D-Ribulose 5-phosphate. 6-Phospho-D-gluconate + NADP+ <=> D-Ribulose 5-phosphate + CO2 + NADPH + H+ (R01528, EC 1.1.1.44). Catalysed by 6-phosphogluconate dehydrogenase: gndA (Q5760_18070), gnd (Q5760_23690). Alternatively: 6-Phospho-D-gluconate + NAD+ <=> D-Ribulose 5-phosphate + CO2 + NADH + H+ (R10221, EC 1.1.1.343). Catalysed by 6-phosphogluconate dehydrogenase: gndA, gnd.

Reaction sequence 7 (genes listed for only part of it):
Step 1: Octanoyl-[acp] <=> [Lipoyl-carrier protein E2]-N6-octanoyl-L-lysine. Reaction R12427.
Step 2: [Lipoyl-carrier protein E2]-N6-octanoyl-L-lysine <=> Enzyme N6-(dihydrolipoyl)lysine. [Lipoyl-carrier protein E2]-N6-octanoyl-L-lysine + [Fe-S] cluster scaffold protein carrying a [4Fe-4S]2+ cluster + 2 S-Adenosyl-L-methionine + 2 Reduced [2Fe-2S] ferredoxin + 8 H+ <=> Enzyme N6-(dihydrolipoyl)lysine + [Fe-S] cluster scaffold protein + 2 Hydrogen sulfide + 4 Fe2+ + 2 L-Methionine + 2 5'-Deoxyadenosine + 2 Oxidized [2Fe-2S] ferredoxin (R12423, EC 2.8.1.8). Catalysed by lipoyl synthase: lipA (Q5760_05050).
Step 3: From the substrate of step 1: Octanoyl-[acp] <=> [Glycine cleavage system H]-N6-octanoyl-L-lysine. Reaction R12428.
Step 4: [Glycine cleavage system H]-N6-octanoyl-L-lysine <=> Dihydrolipoylprotein. [Glycine cleavage system H]-N6-octanoyl-L-lysine + [Fe-S] cluster scaffold protein carrying a [4Fe-4S]2+ cluster + 2 S-Adenosyl-L-methionine + 2 Reduced [2Fe-2S] ferredoxin + 8 H+ <=> Dihydrolipoylprotein + [Fe-S] cluster scaffold protein + 2 Hydrogen sulfide + 4 Fe2+ + 2 L-Methionine + 2 5'-Deoxyadenosine + 2 Oxidized [2Fe-2S] ferredoxin (R12424, EC 2.8.1.8). Catalysed by lipoyl synthase: lipA.

Further reactions:
- Acetyl-[acyl-carrier protein] + Malonyl-[acyl-carrier protein] <=> Acetoacetyl-[acp]. Acetyl-[acyl-carrier protein] + Malonyl-[acyl-carrier protein] <=> Acetoacetyl-[acp] + CO2 + Acyl-carrier protein (R04355, EC 2.3.1.179). Catalysed by 3-oxoacyl-[acyl-carrier-protein] synthase II: fabF (Q5760_06400).
- But-2-enoyl-[acyl-carrier protein] <=> Butyryl-[acp]. Butyryl-[acp] + NAD+ <=> But-2-enoyl-[acyl-carrier protein] + NADH + H+ (R04429, EC 1.3.1.9). Catalysed by enoyl-[acyl-carrier protein] reductase I: fabI (Q5760_06525).
- But-2-enoyl-[acyl-carrier protein] <=> Butyryl-[acp]. Butyryl-[acp] + NADP+ <=> But-2-enoyl-[acyl-carrier protein] + NADPH + H+ (R04430, EC 1.3.1.10). Catalysed by enoyl-[acyl-carrier protein] reductase I: fabI.
- Butyryl-[acp] + Malonyl-[acyl-carrier protein] <=> 3-Oxohexanoyl-[acp]. Butyryl-[acp] + Malonyl-[acyl-carrier protein] <=> 3-Oxohexanoyl-[acp] + CO2 + Acyl-carrier protein (R04952, EC 2.3.1.179). Catalysed by 3-oxoacyl-[acyl-carrier-protein] synthase II: fabF.
- trans-Hex-2-enoyl-[acp] <=> Hexanoyl-[acp]. Hexanoyl-[acp] + NAD+ <=> trans-Hex-2-enoyl-[acp] + NADH + H+ (R04955, EC 1.3.1.9). Catalysed by enoyl-[acyl-carrier protein] reductase I: fabI.
- trans-Hex-2-enoyl-[acp] <=> Hexanoyl-[acp]. Hexanoyl-[acp] + NADP+ <=> trans-Hex-2-enoyl-[acp] + NADPH + H+ (R04956, EC 1.3.1.10). Catalysed by enoyl-[acyl-carrier protein] reductase I: fabI.
- Hexanoyl-[acp] + Malonyl-[acyl-carrier protein] <=> 3-Oxooctanoyl-[acp]. Hexanoyl-[acp] + Malonyl-[acyl-carrier protein] <=> 3-Oxooctanoyl-[acp] + CO2 + Acyl-carrier protein (R04957, EC 2.3.1.179). Catalysed by 3-oxoacyl-[acyl-carrier-protein] synthase II: fabF.
- trans-Oct-2-enoyl-[acp] <=> Octanoyl-[acp]. Octanoyl-[acp] + NAD+ <=> trans-Oct-2-enoyl-[acp] + NADH + H+ (R04958, EC 1.3.1.9). Catalysed by enoyl-[acyl-carrier protein] reductase I: fabI.
- trans-Oct-2-enoyl-[acp] <=> Octanoyl-[acp]. Octanoyl-[acp] + NADP+ <=> trans-Oct-2-enoyl-[acp] + NADPH + H+ (R04959, EC 1.3.1.10). Catalysed by enoyl-[acyl-carrier protein] reductase I: fabI.
- Octanoyl-[acp] + Malonyl-[acyl-carrier protein] <=> 3-Oxodecanoyl-[acp]. Octanoyl-[acp] + Malonyl-[acyl-carrier protein] <=> 3-Oxodecanoyl-[acp] + CO2 + Acyl-carrier protein (R04960, EC 2.3.1.179). Catalysed by 3-oxoacyl-[acyl-carrier-protein] synthase II: fabF.
- trans-Dec-2-enoyl-[acp] <=> Decanoyl-[acp]. Decanoyl-[acp] + NAD+ <=> trans-Dec-2-enoyl-[acp] + NADH + H+ (R04961, EC 1.3.1.9). Catalysed by enoyl-[acyl-carrier protein] reductase I: fabI.
- trans-Dec-2-enoyl-[acp] <=> Decanoyl-[acp]. Decanoyl-[acp] + NADP+ <=> trans-Dec-2-enoyl-[acp] + NADPH + H+ (R04962, EC 1.3.1.10). Catalysed by enoyl-[acyl-carrier protein] reductase I: fabI.
- Decanoyl-[acp] + Malonyl-[acyl-carrier protein] <=> 3-Oxododecanoyl-[acp]. Decanoyl-[acp] + Malonyl-[acyl-carrier protein] <=> 3-Oxododecanoyl-[acp] + CO2 + Acyl-carrier protein (R04963, EC 2.3.1.179). Catalysed by 3-oxoacyl-[acyl-carrier-protein] synthase II: fabF.
- trans-Dodec-2-enoyl-[acp] <=> Dodecanoyl-[acyl-carrier protein]. Dodecanoyl-[acyl-carrier protein] + NAD+ <=> trans-Dodec-2-enoyl-[acp] + NADH + H+ (R04724, EC 1.3.1.9). Catalysed by enoyl-[acyl-carrier protein] reductase I: fabI.
- trans-Dodec-2-enoyl-[acp] <=> Dodecanoyl-[acyl-carrier protein]. Dodecanoyl-[acyl-carrier protein] + NADP+ <=> trans-Dodec-2-enoyl-[acp] + NADPH + H+ (R04725, EC 1.3.1.10). Catalysed by enoyl-[acyl-carrier protein] reductase I: fabI.
- Dodecanoyl-[acyl-carrier protein] + Malonyl-[acyl-carrier protein] <=> 3-Oxotetradecanoyl-[acp]. Dodecanoyl-[acyl-carrier protein] + Malonyl-[acyl-carrier protein] <=> 3-Oxotetradecanoyl-[acp] + CO2 + Acyl-carrier protein (R04726, EC 2.3.1.179). Catalysed by 3-oxoacyl-[acyl-carrier-protein] synthase II: fabF.
- trans-Tetradec-2-enoyl-[acp] <=> Tetradecanoyl-[acp]. Tetradecanoyl-[acp] + NAD+ <=> trans-Tetradec-2-enoyl-[acp] + NADH + H+ (R04966, EC 1.3.1.9). Catalysed by enoyl-[acyl-carrier protein] reductase I: fabI.
- trans-Tetradec-2-enoyl-[acp] <=> Tetradecanoyl-[acp]. Tetradecanoyl-[acp] + NADP+ <=> trans-Tetradec-2-enoyl-[acp] + NADPH + H+ (R04967, EC 1.3.1.10). Catalysed by enoyl-[acyl-carrier protein] reductase I: fabI.
- Tetradecanoyl-[acp] + Malonyl-[acyl-carrier protein] <=> 3-Oxohexadecanoyl-[acp]. Tetradecanoyl-[acp] + Malonyl-[acyl-carrier protein] <=> 3-Oxohexadecanoyl-[acp] + CO2 + Acyl-carrier protein (R04968, EC 2.3.1.179). Catalysed by 3-oxoacyl-[acyl-carrier-protein] synthase II: fabF.
- trans-Hexadec-2-enoyl-[acp] <=> Hexadecanoyl-[acp]. Hexadecanoyl-[acp] + NAD+ <=> trans-Hexadec-2-enoyl-[acp] + NADH + H+ (R04969, EC 1.3.1.9). Catalysed by enoyl-[acyl-carrier protein] reductase I: fabI.
- trans-Hexadec-2-enoyl-[acp] <=> Hexadecanoyl-[acp]. Hexadecanoyl-[acp] + NADP+ <=> trans-Hexadec-2-enoyl-[acp] + NADPH + H+ (R04970, EC 1.3.1.10). Catalysed by enoyl-[acyl-carrier protein] reductase I: fabI.
- Acetyl-CoA <=> Malonyl-CoA. ATP + Acetyl-CoA + HCO3- <=> ADP + Orthophosphate + Malonyl-CoA (R00742, EC 6.4.1.2). Catalysed by acetyl-CoA carboxylase, biotin carboxylase subunit: accC (Q5760_18345).
- Acetyl-CoA <=> Pyruvate. 2 Reduced ferredoxin + Acetyl-CoA + CO2 + 2 H+ <=> 2 Oxidized ferredoxin + Pyruvate + CoA (R01196, EC 1.2.7.11). Catalysed by 2-oxoglutarate/2-oxoacid ferredoxin oxidoreductase subunit beta: Q5760_15745.
- Pyruvate <=> Oxaloacetate. ATP + Pyruvate + HCO3- <=> ADP + Orthophosphate + Oxaloacetate (R00344, EC 6.4.1.1). Catalysed by pyruvate carboxylase: pyc (Q5760_16775).
- D-Fructose 1,6-bisphosphate <=> D-Fructose 6-phosphate. D-Fructose 1,6-bisphosphate + H2O <=> D-Fructose 6-phosphate + Orthophosphate (R00762, EC 3.1.3.11). Catalysed by fructose-1,6-bisphosphatase II: glpX (Q5760_24505).
- D-Erythrose 4-phosphate + D-Fructose 6-phosphate <=> Sedoheptulose 7-phosphate + D-Glyceraldehyde 3-phosphate. Sedoheptulose 7-phosphate + D-Glyceraldehyde 3-phosphate <=> D-Erythrose 4-phosphate + D-Fructose 6-phosphate (R08575, EC 2.2.1.2). Catalysed by transaldolase: fsa (Q5760_23685).
- L-Methionine <=> S-Adenosyl-L-methionine. Orthophosphate + Diphosphate + S-Adenosyl-L-methionine <=> ATP + L-Methionine + H2O (R00177, EC 2.5.1.6). Catalysed by S-adenosylmethionine synthetase: metK (Q5760_05805).
- 5'-Phosphoribosyl-N-formylglycinamide <=> 2-(Formamido)-N1-(5'-phosphoribosyl)acetamidine. ATP + 5'-Phosphoribosyl-N-formylglycinamide + L-Glutamine + H2O <=> ADP + Orthophosphate + 2-(Formamido)-N1-(5'-phosphoribosyl)acetamidine + L-Glutamate (R04463, EC 6.3.5.3). Catalysed by phosphoribosylformylglycinamidine synthase subunit PurL: purL (Q5760_02255).
- 2-(Formamido)-N1-(5'-phosphoribosyl)acetamidine <=> Aminoimidazole ribotide. ATP + 2-(Formamido)-N1-(5'-phosphoribosyl)acetamidine <=> ADP + Orthophosphate + Aminoimidazole ribotide (R04208, EC 6.3.3.1). Catalysed by phosphoribosylformylglycinamidine cyclo-ligase: purM (Q5760_02265).
- 1-(5'-Phosphoribosyl)-5-amino-4-(N-succinocarboxamide)-imidazole <=> 1-(5'-Phosphoribosyl)-5-amino-4-imidazolecarboxamide. 1-(5'-Phosphoribosyl)-5-amino-4-(N-succinocarboxamide)-imidazole <=> Fumarate + 1-(5'-Phosphoribosyl)-5-amino-4-imidazolecarboxamide (R04559, EC 4.3.2.2). Catalysed by adenylosuccinate lyase: purB (Q5760_02235).
- 2-Succinylbenzoyl-CoA <=> 1,4-Dihydroxy-2-naphthoyl-CoA. 2-Succinylbenzoyl-CoA <=> 1,4-Dihydroxy-2-naphthoyl-CoA + H2O (R07263, EC 4.1.3.36). Catalysed by naphthoate synthase: menB (Q5760_05685).
- 3-(Imidazol-4-yl)-2-oxopropyl phosphate <=> L-Histidinol phosphate. L-Histidinol phosphate + 2-Oxoglutarate <=> 3-(Imidazol-4-yl)-2-oxopropyl phosphate + L-Glutamate (R03243, EC 2.6.1.9). Catalysed by histidinol-phosphate aminotransferase: hisC (Q5760_02970), hisC (Q5760_17580).
- Glycine <=> L-Serine. 5,10-Methylenetetrahydrofolate + Glycine + H2O <=> Tetrahydrofolate + L-Serine (R00945, EC 2.1.2.1). Catalysed by glycine hydroxymethyltransferase: glyA (Q5760_24430).
- L-Glutamate <=> L-Glutamyl-tRNA(Glu). tRNA(Glu) + L-Glutamate + ATP <=> L-Glutamyl-tRNA(Glu) + Diphosphate + AMP (R05578, EC 6.1.1.24). Catalysed by nondiscriminating glutamyl-tRNA synthetase: gltX (Q5760_00565).
- L-Glutamyl-tRNA(Glu) <=> (S)-4-Amino-5-oxopentanoate. L-Glutamyl-tRNA(Glu) + NADPH + H+ <=> (S)-4-Amino-5-oxopentanoate + tRNA(Glu) + NADP+ (R04109, EC 1.2.1.70). Catalysed by glutamyl-tRNA reductase: hemA (Q5760_19565).
- Malonyl-[acp] methyl ester <=> 3-Ketoglutaryl-[acp] methyl ester. Malonyl-[acp] methyl ester + Malonyl-[acyl-carrier protein] <=> 3-Ketoglutaryl-[acp] methyl ester + CO2 + Acyl-carrier protein (R10115, EC 2.3.1.179). Catalysed by 3-oxoacyl-[acyl-carrier-protein] synthase II: fabF.
- Enoylglutaryl-[acp] methyl ester <=> Glutaryl-[acp] methyl ester. Enoylglutaryl-[acp] methyl ester + NADPH + H+ <=> Glutaryl-[acp] methyl ester + NADP+ (R10118, EC 1.3.1.10). Catalysed by enoyl-[acyl-carrier protein] reductase I: fabI.
- Glutaryl-[acp] methyl ester <=> 3-Ketopimeloyl-[acp] methyl ester. Glutaryl-[acp] methyl ester + Malonyl-[acyl-carrier protein] <=> 3-Ketopimeloyl-[acp] methyl ester + CO2 + Acyl-carrier protein (R10119, EC 2.3.1.179). Catalysed by 3-oxoacyl-[acyl-carrier-protein] synthase II: fabF.
- Enoylpimeloyl-[acp] methyl ester <=> Pimeloyl-[acyl-carrier protein] methyl ester. Enoylpimeloyl-[acp] methyl ester + NADPH + H+ <=> Pimeloyl-[acyl-carrier protein] methyl ester + NADP+ (R10122, EC 1.3.1.10). Catalysed by enoyl-[acyl-carrier protein] reductase I: fabI.
- 6,7-Dimethyl-8-(D-ribityl)lumazine <=> Riboflavin. 2 6,7-Dimethyl-8-(D-ribityl)lumazine <=> Riboflavin + 5-Amino-6-(1-D-ribitylamino)uracil (R00066, EC 2.5.1.9). Catalysed by riboflavin synthase: ribE (Q5760_14655).
- (2S,4S)-4-Hydroxy-2,3,4,5-tetrahydrodipicolinate <=> 2,3,4,5-Tetrahydrodipicolinate. 2,3,4,5-Tetrahydrodipicolinate + NAD+ + H2O <=> (2S,4S)-4-Hydroxy-2,3,4,5-tetrahydrodipicolinate + NADH + H+ (R04198, EC 1.17.1.8). Catalysed by 4-hydroxy-tetrahydrodipicolinate reductase: dapB (Q5760_17515).
- (2S,4S)-4-Hydroxy-2,3,4,5-tetrahydrodipicolinate <=> 2,3,4,5-Tetrahydrodipicolinate. 2,3,4,5-Tetrahydrodipicolinate + NADP+ + H2O <=> (2S,4S)-4-Hydroxy-2,3,4,5-tetrahydrodipicolinate + NADPH + H+ (R04199, EC 1.17.1.8). Catalysed by 4-hydroxy-tetrahydrodipicolinate reductase: dapB.
- L-Cystathionine <=> L-Homocysteine. L-Cystathionine + H2O <=> L-Homocysteine + Ammonia + Pyruvate (R01286, EC 4.4.1.13). Catalysed by cysteine-S-conjugate beta-lyase: metC (Q5760_15420).
- Oxaloacetate + Propanoyl-CoA <=> 2-Methylcitrate. 2-Methylcitrate + CoA <=> Propanoyl-CoA + Oxaloacetate + H2O (R00931, EC 2.3.3.5). Catalysed by 2-methylcitrate synthase: citZ.
- (2S,3R)-3-Hydroxybutane-1,2,3-tricarboxylate <=> Succinate. (2S,3R)-3-Hydroxybutane-1,2,3-tricarboxylate <=> Pyruvate + Succinate (R00409, EC 4.1.3.30). Catalysed by isocitrate/methylisocitrate lyase: aceA (Q5760_02340); methylisocitrate lyase: prpB (Q5760_11020).
- 4-Methyl-2-oxopentanoate + Thiamin diphosphate <=> 3-Methyl-1-hydroxybutyl-ThPP + CO2 (R07601, EC 1.2.4.4). Catalysed by 2-oxoisovalerate dehydrogenase E1 component subunit alpha: Q5760_18130.
- 3-Methyl-1-hydroxybutyl-ThPP + Enzyme N6-(lipoyl)lysine <=> [Dihydrolipoyllysine-residue (2-methylpropanoyl)transferase] S-(3-methylbutanoyl)dihydrolipoyllysine + Thiamin diphosphate (R07602, EC 1.2.4.4). Catalysed by 2-oxoisovalerate dehydrogenase E1 component subunit alpha: Q5760_18130.
- 2-C-Methyl-D-erythritol 2,4-cyclodiphosphate <=> 1-Hydroxy-2-methyl-2-butenyl 4-diphosphate. 2-C-Methyl-D-erythritol 2,4-cyclodiphosphate + 2 Reduced ferredoxin <=> 1-Hydroxy-2-methyl-2-butenyl 4-diphosphate + H2O + 2 Oxidized ferredoxin (R08689, EC 1.17.7.1). Catalysed by (E)-4-hydroxy-3-methylbut-2-enyl-diphosphate synthase: ispG (Q5760_18710).
- 2-C-Methyl-D-erythritol 2,4-cyclodiphosphate <=> 1-Hydroxy-2-methyl-2-butenyl 4-diphosphate. 1-Hydroxy-2-methyl-2-butenyl 4-diphosphate + H2O + Oxidized flavodoxin <=> 2-C-Methyl-D-erythritol 2,4-cyclodiphosphate + Reduced flavodoxin (R10859, EC 1.17.7.3). Catalysed by (E)-4-hydroxy-3-methylbut-2-enyl-diphosphate synthase: ispG.
- Anthraniloyl-CoA <=> 2-Methylquinolin-4-ol. Anthraniloyl-CoA + 2 Malonyl-CoA <=> 2-Methylquinolin-4-ol + 3 CO2 + 3 CoA (R12049, EC 2.3.1.-). Catalysed by acyl carrier protein: Q5760_16280.
- 7-Carboxy-7-carbaguanine <=> 7-Cyano-7-carbaguanine. 2 ATP + Ammonia + 7-Carboxy-7-carbaguanine <=> 2 AMP + 2 Diphosphate + 7-Cyano-7-carbaguanine (R09978, EC 6.3.4.20). Catalysed by 7-cyano-7-deazaguanine synthase: queC (Q5760_10700).
- 7-Cyano-7-carbaguanine <=> 7-Aminomethyl-7-carbaguanine. 7-Aminomethyl-7-carbaguanine + 2 NADP+ <=> 7-Cyano-7-carbaguanine + 2 NADPH + 2 H+ (R07605, EC 1.7.1.13). Catalysed by 7-cyano-7-deazaguanine reductase: queF (Q5760_13310).
- 2-Dehydro-3-deoxy-D-arabino-heptonate 7-phosphate <=> 3-Dehydroquinate. 2-Dehydro-3-deoxy-D-arabino-heptonate 7-phosphate <=> 3-Dehydroquinate + Orthophosphate (R03083, EC 4.2.3.4). Catalysed by 3-dehydroquinate synthase: aroB (Q5760_17590).
- D-Glucose 1-phosphate <=> UDP-glucose. UTP + D-Glucose 1-phosphate <=> Diphosphate + UDP-glucose (R00289, EC 2.7.7.9). Catalysed by UTP--glucose-1-phosphate uridylyltransferase: galU (Q5760_24180).
- 2-Amino-3-carboxymuconate semialdehyde <=> 2-Aminomuconate semialdehyde. 2-Amino-3-carboxymuconate semialdehyde <=> 2-Aminomuconate semialdehyde + CO2 (R04323, EC 4.1.1.45). Catalysed by aminocarboxymuconate-semialdehyde decarboxylase: Q5760_09915.
- Orotate + 5-Phospho-alpha-D-ribose 1-diphosphate <=> Orotidine 5'-phosphate. Orotidine 5'-phosphate + Diphosphate <=> Orotate + 5-Phospho-alpha-D-ribose 1-diphosphate (R01870, EC 2.4.2.10). Catalysed by orotate phosphoribosyltransferase: pyrE (Q5760_16415).
- Isocitrate <=> Glyoxylate. Isocitrate <=> Succinate + Glyoxylate (R00479, EC 4.1.3.1). Catalysed by isocitrate/methylisocitrate lyase: aceA.
- Maleic acid <=> Fumarate (R01087, EC 5.2.1.1). Catalysed by maleate isomerase: Q5760_09555, Q5760_12795.
- L-Threonine <=> 2-Oxobutanoate. L-Threonine <=> 2-Oxobutanoate + Ammonia (R00996, EC 4.3.1.19). Catalysed by threonine dehydratase: ilvA (Q5760_14865).
- dTMP <=> dTDP. ATP + dTMP <=> ADP + dTDP (R02094, EC 2.7.4.9). Catalysed by dTMP kinase: tmk (Q5760_00175).
- N-Acetyl-D-mannosamine 6-phosphate <=> N-Acetylneuraminate 9-phosphate. N-Acetylneuraminate 9-phosphate + Orthophosphate <=> N-Acetyl-D-mannosamine 6-phosphate + Phosphoenolpyruvate + H2O (R04435, EC 2.5.1.56). Catalysed by N-acetylneuraminate synthase: neuB (Q5760_22660).
- alpha-D-Glucosamine 1-phosphate <=> N-Acetyl-alpha-D-glucosamine 1-phosphate. Acetyl-CoA + alpha-D-Glucosamine 1-phosphate <=> CoA + N-Acetyl-alpha-D-glucosamine 1-phosphate (R05332, EC 2.3.1.157). Catalysed by bifunctional UDP-N-acetylglucosamine pyrophosphorylase / glucosamine-1-phosphate N-acetyltransferase: glmU (Q5760_00295).
- N-Acetyl-alpha-D-glucosamine 1-phosphate <=> UDP-N-acetyl-alpha-D-glucosamine. UTP + N-Acetyl-alpha-D-glucosamine 1-phosphate <=> Diphosphate + UDP-N-acetyl-alpha-D-glucosamine (R00416, EC 2.7.7.23). Catalysed by bifunctional UDP-N-acetylglucosamine pyrophosphorylase / glucosamine-1-phosphate N-acetyltransferase: glmU.
- UDP-N-acetyl-alpha-D-glucosamine <=> UDP-N-acetyl-3-(1-carboxyvinyl)-D-glucosamine. Phosphoenolpyruvate + UDP-N-acetyl-alpha-D-glucosamine <=> UDP-N-acetyl-3-(1-carboxyvinyl)-D-glucosamine + Orthophosphate (R00660, EC 2.5.1.7). Catalysed by UDP-N-acetylglucosamine 1-carboxyvinyltransferase: murA (Q5760_24305), Q5760_24510.
- Ammonia <=> L-Glutamine. ATP + L-Glutamate + Ammonia <=> ADP + Orthophosphate + L-Glutamine (R00253, EC 6.3.1.2). Catalysed by glutamine synthetase: glnA (Q5760_14090), glnA (Q5760_14095).
- (2R)-3-Sulfolactate <=> 3-Sulfopyruvate. (2R)-3-Sulfolactate + NAD+ <=> 3-Sulfopyruvate + NADH + H+ (R07136, EC 1.1.1.37). Catalysed by malate dehydrogenase: mdh.
- L-Tyrosine <=> 3-(4-Hydroxyphenyl)pyruvate. L-Tyrosine + 2-Oxoglutarate <=> 3-(4-Hydroxyphenyl)pyruvate + L-Glutamate (R00734, EC 2.6.1.9). Catalysed by histidinol-phosphate aminotransferase: hisC.
- O-Phospho-L-homoserine <=> L-Threonine. O-Phospho-L-homoserine + H2O <=> L-Threonine + Orthophosphate (R01466, EC 4.2.3.1). Catalysed by threonine synthase: thrC (Q5760_05105).
- L-Serine <=> Pyruvate. L-Serine <=> Pyruvate + Ammonia (R00220, EC 4.3.1.19). Catalysed by threonine dehydratase: ilvA.
- N6-(1,2-Dicarboxyethyl)-AMP <=> AMP. N6-(1,2-Dicarboxyethyl)-AMP <=> Fumarate + AMP (R01083, EC 4.3.2.2). Catalysed by adenylosuccinate lyase: purB.
- Xanthosine 5'-phosphate <=> GMP. ATP + Xanthosine 5'-phosphate + Ammonia <=> AMP + Diphosphate + GMP (R01230, EC 6.3.5.2). Catalysed by GMP synthase (glutamine-hydrolysing): guaA (Q5760_02185).
- Xanthosine 5'-phosphate <=> GMP. ATP + Xanthosine 5'-phosphate + L-Glutamine + H2O <=> AMP + Diphosphate + GMP + L-Glutamate (R01231, EC 6.3.5.2). Catalysed by GMP synthase (glutamine-hydrolysing): guaA.
- UMP <=> UDP. ATP + UMP <=> ADP + UDP (R00158, EC 2.7.4.22). Catalysed by uridylate kinase: pyrH (Q5760_15975).
- Agmatine <=> Putrescine. Agmatine + H2O <=> Putrescine + Urea (R01157, EC 3.5.3.11). Catalysed by agmatinase: speB (Q5760_24560).
- Sulfite <=> Hydrogen sulfide. Hydrogen sulfide + 3 NADP+ + 3 H2O <=> Sulfite + 3 NADPH + 3 H+ (R00858, EC 1.8.1.2). Catalysed by sulfite reductase (NADPH) hemoprotein beta-component: cysI (Q5760_06855).
- UDP-alpha-D-galactose <=> UDP-glucose. UDP-glucose <=> UDP-alpha-D-galactose (R00291, EC 5.1.3.2). Catalysed by UDP-glucose 4-epimerase: galE (Q5760_22885).
- Phenylpyruvate <=> L-Phenylalanine. L-Phenylalanine + 2-Oxoglutarate <=> Phenylpyruvate + L-Glutamate (R00694, EC 2.6.1.9). Catalysed by histidinol-phosphate aminotransferase: hisC.
- N-Acetyl-D-mannosamine <=> N-Acetylneuraminate. N-Acetylneuraminate + Orthophosphate <=> N-Acetyl-D-mannosamine + Phosphoenolpyruvate + H2O (R01804, EC 2.5.1.56). Catalysed by N-acetylneuraminate synthase: neuB.
- Ubiquinone + NADH + H+ => Ubiquinol + NAD+. Ubiquinone + NADH + H+ + 4 H+ <=> Ubiquinol + NAD+ + 4 H+ (R11945, EC 7.1.1.2). Catalysed by NADH-quinone oxidoreductase subunit H: nuoH (Q5760_24350); NADH-quinone oxidoreductase subunit I: nuoI (Q5760_24345).
- D-Ribose 5-phosphate + D-Glyceraldehyde 3-phosphate + L-Glutamine <=> Pyridoxal phosphate. D-Ribose 5-phosphate + D-Glyceraldehyde 3-phosphate + L-Glutamine <=> Pyridoxal phosphate + L-Glutamate + 3 H2O + Orthophosphate (R10089, EC 4.3.3.6). Catalysed by pyridoxal 5'-phosphate synthase pdxS subunit: pdxS (Q5760_01330).
- 2-Oxoadipate <=> Glutaryl-CoA. 2-Oxoadipate + CoA + NAD+ <=> Glutaryl-CoA + CO2 + NADH + H+ (R01933, EC 1.2.1.-). Catalysed by dihydrolipoyl dehydrogenase: lpdA.
- Malonyl-[acyl-carrier protein] + Hexadecanoyl-[acp] <=> 3-Oxostearoyl-[acp]. Hexadecanoyl-[acp] + Malonyl-[acyl-carrier protein] <=> 3-Oxostearoyl-[acp] + Acyl-carrier protein + CO2 (R07762, EC 2.3.1.179). Catalysed by 3-oxoacyl-[acyl-carrier-protein] synthase II: fabF.
- (2E)-Octadecenoyl-[acp] <=> Octadecanoyl-[acyl-carrier protein]. (2E)-Octadecenoyl-[acp] + NADH + H+ <=> Octadecanoyl-[acyl-carrier protein] + NAD+ (R07765, EC 1.3.1.9). Catalysed by enoyl-[acyl-carrier protein] reductase I: fabI.
- Ammonia <=> Hydroxylamine. Ammonia + NAD+ + H2O <=> Hydroxylamine + NADH + H+ (R00143, EC 1.7.99.1). Catalysed by hydroxylamine reductase: hcp (Q5760_17415).
- Pyruvate <=> Acetyl-CoA. Pyruvate + CoA + NAD+ <=> Acetyl-CoA + CO2 + NADH + H+ (R00209, EC 1.2.1.104). Catalysed by pyruvate dehydrogenase E1 component subunit beta: Q5760_16885; dihydrolipoyl dehydrogenase: lpdA.
- Pyruvate <=> L-Cysteine. L-Cysteine + H2O <=> Hydrogen sulfide + Pyruvate + Ammonia (R00782, EC 4.4.1.13). Catalysed by cysteine-S-conjugate beta-lyase: metC.
- L-Cystine <=> Thiocysteine. L-Cystine + H2O <=> Pyruvate + Ammonia + Thiocysteine (R02408, EC 4.4.1.13). Catalysed by cysteine-S-conjugate beta-lyase: metC.
- Phosphoenolpyruvate <=> Pyruvate. Nucleoside triphosphate + Pyruvate <=> NDP + Phosphoenolpyruvate (R02320, EC 2.7.1.40). Catalysed by pyruvate kinase: pyk.
- 2-Oxoglutarate <=> Succinyl-CoA. 2-Oxoglutarate + CoA + NAD+ <=> Succinyl-CoA + CO2 + NADH + H+ (R08549, EC 1.2.1.105). Catalysed by dihydrolipoyl dehydrogenase: lpdA.
- Itaconate <=> Itaconyl-CoA. ATP + Itaconate + CoA <=> ADP + Orthophosphate + Itaconyl-CoA (R02404, EC 6.2.1.5). Catalysed by succinyl-CoA synthetase alpha subunit: sucD; succinyl-CoA synthetase beta subunit: sucC.
- GDP <=> GTP. GTP + Pyruvate <=> GDP + Phosphoenolpyruvate (R00430, EC 2.7.1.40). Catalysed by pyruvate kinase: pyk.
- Guanine <=> GMP. GMP + Diphosphate <=> Guanine + 5-Phospho-alpha-D-ribose 1-diphosphate (R01229, EC 2.4.2.8). Catalysed by hypoxanthine phosphoribosyltransferase: hpt (Q5760_00385).
- Xanthine <=> Xanthosine 5'-phosphate. Xanthosine 5'-phosphate + Diphosphate <=> Xanthine + 5-Phospho-alpha-D-ribose 1-diphosphate (R02142, EC 2.4.2.8). Catalysed by hypoxanthine phosphoribosyltransferase: hpt.
- dATP <=> dADP. dATP + Pyruvate <=> dADP + Phosphoenolpyruvate (R01138, EC 2.7.1.40). Catalysed by pyruvate kinase: pyk.
- IMP <=> Hypoxanthine. IMP + Diphosphate <=> Hypoxanthine + 5-Phospho-alpha-D-ribose 1-diphosphate (R01132, EC 2.4.2.8). Catalysed by hypoxanthine phosphoribosyltransferase: hpt.
- IMP <=> GMP. IMP + Ammonia + NADP+ <=> GMP + NADPH + H+ (R01134, EC 1.7.1.7). Catalysed by GMP reductase: guaC (Q5760_14465).
- 3-Methyl-2-oxobutanoic acid <=> [Dihydrolipoyllysine-residue (2-methylpropanoyl)transferase] S-(2-methylpropanoyl)dihydrolipoyllysine. 3-Methyl-2-oxobutanoic acid + Enzyme N6-(lipoyl)lysine <=> [Dihydrolipoyllysine-residue (2-methylpropanoyl)transferase] S-(2-methylpropanoyl)dihydrolipoyllysine + CO2 (R01701, EC 1.2.4.4). Catalysed by 2-oxoisovalerate dehydrogenase E1 component subunit alpha: Q5760_18130.
- 2-Oxobutanoate <=> 2-(alpha-Hydroxypropyl)thiamine diphosphate. 2-Oxobutanoate + Thiamin diphosphate <=> 2-(alpha-Hydroxypropyl)thiamine diphosphate + CO2 (R10996, EC 1.2.4.4). Catalysed by 2-oxoisovalerate dehydrogenase E1 component subunit alpha: Q5760_18130.
- 2-(alpha-Hydroxypropyl)thiamine diphosphate <=> Enzyme N6-(S-propyldihydrolipoyl)lysine. 2-(alpha-Hydroxypropyl)thiamine diphosphate + Enzyme N6-(lipoyl)lysine <=> Enzyme N6-(S-propyldihydrolipoyl)lysine + Thiamin diphosphate (R10997, EC 1.2.4.4). Catalysed by 2-oxoisovalerate dehydrogenase E1 component subunit alpha: Q5760_18130.
- (S)-3-Methyl-2-oxopentanoic acid <=> [Dihydrolipoyllysine-residue (2-methylpropanoyl)transferase] S-(2-methylbutanoyl)dihydrolipoyllysine. (S)-3-Methyl-2-oxopentanoic acid + Enzyme N6-(lipoyl)lysine <=> [Dihydrolipoyllysine-residue (2-methylpropanoyl)transferase] S-(2-methylbutanoyl)dihydrolipoyllysine + CO2 (R04225, EC 1.2.4.4). Catalysed by 2-oxoisovalerate dehydrogenase E1 component subunit alpha: Q5760_18130.
- alpha-D-Glucose 6-phosphate <=> alpha-D-Glucose. Protein N(pi)-phospho-L-histidine + D-Glucose <=> Protein histidine + alpha-D-Glucose 6-phosphate (R02738, EC 2.7.1.199). Catalysed by glucose PTS system EIICBA or EIICB component: ptsG (Q5760_02200).
- dUDP <=> dUMP. ATP + dUMP <=> ADP + dUDP (R02098, EC 2.7.4.9). Catalysed by dTMP kinase: tmk.
- L-Lysine <=> (3S)-3,6-Diaminohexanoate (R00461, EC 5.4.3.2). Catalysed by lysine 2,3-aminomutase: ablA (Q5760_14785).
- L-Serine <=> 5,10-Methylenetetrahydromethanopterin. L-Serine + 5,6,7,8-Tetrahydromethanopterin <=> 5,10-Methylenetetrahydromethanopterin + Glycine + H2O (R09099, EC 2.1.2.1). Catalysed by glycine hydroxymethyltransferase: glyA.
- UMP <=> Uracil. UMP + Diphosphate <=> Uracil + 5-Phospho-alpha-D-ribose 1-diphosphate (R00966, EC 2.4.2.9). Catalysed by uracil phosphoribosyltransferase: upp (Q5760_24425).
- Links Menaquinol and Menaquinone. 2 Menaquinol + Oxygen + n H+ <=> 2 Menaquinone + 2 H2O + n H+ (R09492, EC 7.1.1.5). Catalysed by cytochrome aa3-600 menaquinol oxidase subunit III: qoxC (Q5760_01475).
- dGDP <=> dGTP. dGTP + Pyruvate <=> dGDP + Phosphoenolpyruvate (R01858, EC 2.7.1.40). Catalysed by pyruvate kinase: pyk.
- Links Enzyme N6-(lipoyl)lysine + 4-Methyl-2-oxopentanoate and [Dihydrolipoyllysine-residue (2-methylpropanoyl)transferase] S-(3-methylbutanoyl)dihydrolipoyllysine. 4-Methyl-2-oxopentanoate + Enzyme N6-(lipoyl)lysine <=> [Dihydrolipoyllysine-residue (2-methylpropanoyl)transferase] S-(3-methylbutanoyl)dihydrolipoyllysine + CO2 (R01702, EC 1.2.4.4). Catalysed by 2-oxoisovalerate dehydrogenase E1 component subunit alpha: Q5760_18130.
- Urea <=> HCO3-. Urea + 2 H2O <=> HCO3- + 2 Ammonia (R13420, EC 3.5.1.5). Catalysed by urease subunit alpha: ureC (Q5760_11600).
- sn-Glycerol 3-phosphate <=> Glycerol. ATP + Glycerol <=> ADP + sn-Glycerol 3-phosphate (R00847, EC 2.7.1.30). Catalysed by glycerol kinase: glpK (Q5760_14615).
- Acyl-[acyl-carrier protein] <=> trans-2,3-Dehydroacyl-[acyl-carrier protein]. Acyl-[acyl-carrier protein] + NADP+ <=> trans-2,3-Dehydroacyl-[acyl-carrier protein] + NADPH + H+ (R01404, EC 1.3.1.10). Catalysed by enoyl-[acyl-carrier protein] reductase I: fabI.
- Glutaminyl-tRNA <=> L-Glutamyl-tRNA(Gln). Glutaminyl-tRNA + L-Glutamate + Orthophosphate + ADP <=> L-Glutamyl-tRNA(Gln) + L-Glutamine + ATP + H2O (R03905, EC 6.3.5.7). Catalysed by aspartyl-tRNA(Asn)/glutamyl-tRNA(Gln) amidotransferase subunit B: gatB (Q5760_02365).
- L-Glutamyl-tRNA(Gln) <=> L-Glutamate. ATP + L-Glutamate + tRNA(Gln) <=> AMP + Diphosphate + L-Glutamyl-tRNA(Gln) (R03651, EC 6.1.1.24). Catalysed by nondiscriminating glutamyl-tRNA synthetase: gltX.
- L-Selenocystathionine <=> Selenohomocysteine. L-Selenocystathionine + H2O <=> Selenohomocysteine + Ammonia + Pyruvate (R04941, EC 4.4.1.13). Catalysed by cysteine-S-conjugate beta-lyase: metC.
- Acyl-[acyl-carrier protein] + Malonyl-[acyl-carrier protein] <=> 3-Oxoacyl-[acyl-carrier protein] + CO2 + Acyl-carrier protein (R02768, EC 2.3.1.179). Catalysed by 3-oxoacyl-[acyl-carrier-protein] synthase II: fabF.

Other genes on the map:
- atpE (Q5760_24405): F-type H+-transporting ATPase subunit c [K02110]
- atpA (Q5760_24390): F-type H+/Na+-transporting ATPase subunit alpha [K02111; EC 7.1.2.2, 7.2.2.1]
- atpD (Q5760_24380): F-type H+/Na+-transporting ATPase subunit beta [K02112; EC 7.1.2.2, 7.2.2.1]
- ctaF (Q5760_16740): cytochrome c oxidase subunit IV [K02277; EC 7.1.1.9]

The pathway described above: Metabolic pathways - Niallia sp. Kr1
KEGG pathway niak01100
Class: Pathway map

Modules complete in this genome:
- De novo purine biosynthesis, PRPP + glutamine => IMP (M00048)
- Adenine ribonucleotide biosynthesis, IMP => ADP,ATP (M00049)
- Citrate cycle, first carbon oxidation, oxaloacetate => 2-oxoglutarate (M00010)
- Cytochrome c oxidase, prokaryotes (M00155)
- Cytochrome aa3-600 menaquinol oxidase (M00416)
- Isoleucine biosynthesis, threonine => 2-oxobutanoate => isoleucine (M00570)
- F-type ATPase, prokaryotes and chloroplasts (M00157)
- Glycogen biosynthesis, glucose-1P => glycogen/starch (M00854)
- Lipoic acid biosynthesis, animals and bacteria, octanoyl-ACP => dihydrolipoyl-H => dihydrolipoyl-E2 (M00883)
- PreQ1 biosynthesis, GTP => 7-Aminomethyl-7-deazaguanine (M00988)
